AA4 (Toepfer-Lab/C7-maize-syncom): genome-scale metabolic model of an organism or community that the file does not name
File AA4.xml in the GitHub repository Toepfer-Lab/C7-maize-syncom.

The model has 2795 reactions, 1757 metabolites and 1671 genes. Metabolites by compartment: cytosol 950, periplasm 424, extracellular space 383.
The model file names no subsystems; reactions are grouped by the subsystem or pathway that their identifiers have in BiGG, VMH, KEGG or MetaCyc, so a group may be only a fragment of its pathway.

Subsystems (reactions, genes):
- Exchange and demand reactions: 389, 0
- Transport, Inner Membrane: 360, 338
- Transport, Outer Membrane Porin: 265, 17
- Alternate Carbon Metabolism: 193, 206
- Cofactor and Prosthetic Group Biosynthesis: 158, 173
- Glycerophospholipid metabolism: 155, 25
- Nucleotide Salvage Pathway: 145, 121
- Transport: 135, 108
- Inorganic Ion Transport and Metabolism: 97, 92
- Transport, Outer Membrane: 62, 33
- Cell Envelope Biosynthesis: 52, 38
- Arginine and proline metabolism: 44, 50
- Oxidative Phosphorylation: 43, 91
- Murein Recycling: 38, 47
- Membrane Lipid Metabolism: 37, 13
- Purine and Pyrimidine Biosynthesis: 26, 29
- Tyrosine, Tryptophan, and Phenylalanine Metabolism: 24, 29
- Amino Acid Metabolism: 22, 2
- Glycolysis / Gluconeogenesis: 22, 40
- Methionine Metabolism: 20, 26
- Threonine and Lysine Metabolism: 18, 26
- Histidine metabolism: 17, 13
- Valine, leucine, and isoleucine metabolism: 17, 23
- Transport, extracellular: 16, 13
- Pyruvate metabolism: 16, 27
- Murein Biosynthesis: 16, 20
- Cysteine Metabolism: 16, 33
- Transport, solvent extrusion: 16, 12
- Glycine and Serine Metabolism: 15, 20
- Reactions with no subsystem: 14, 15
- Nitrogen metabolism: 13, 12
- Starch and sucrose metabolism: 13, 9
- Citric Acid Cycle: 13, 23
- Pentose phosphate pathway: 12, 21
- Xenobiotic tolerance: 11, 5
- Lipopolysaccharide Biosynthesis / Recycling: 11, 11
- ATP-driven transport: 10, 5
- 4 hydroxyphenylacetate catabolism: 9, 7
- Alanine and Aspartate Metabolism: 9, 15
- Iron uptake and metabolism: 9, 9
- Folate Metabolism: 9, 11
- Transport, ABC system: 8, 20
- Butanoate metabolism: 8, 8
- Alternate Carbon and Nitrogen source, Amines and Polyamines Metabolism: 8, 6
- Anaplerotic Reactions: 8, 9
- Metabolite Repair: 8, 2
- Methylglyoxal Metabolism: 7, 16
- Aromatic Compounds Degradation, B Ketoadipate pathway: 6, 3
- Cofactor and Prosthetic Group Metabolism: 6, 10
- Lysine metabolism: 6, 4
- Glycine, serine and threonine metabolism: 5, 4
- Aromatic Compound degradation: 5, 1
- Glutamate metabolism: 5, 8
- Fatty Acid Metabolism: 4, 1
- PHAs Metabolism: 4, 0
- Aromatic Acid Breakdown: 4, 7
- Carbohydrates and related molecules: 4, 4
- Heavy Metal Tolerance: 4, 1
- Glyoxylate Metabolism: 4, 4
- Lipid Metabolism: 3, 2
- Other Amino Acid Metabolism: 3, 3
- Fatty Acid Degradation: 3, 1
- Glycerolipid metabolism: 3, 6
- Redox Metabolism: 3, 2
- Sulfur metabolism: 3, 2
- Pyrimidine metabolism: 3, 2
- Phenylalanine, tyrosine and tryptophan biosynthesis: 3, 2
- Nucleotide Metabolism: 3, 2
- Alternate Carbon source: 3, 2
- Fatty acid synthesis: 3, 2
- penicillin breakdown: 2, 3
- Lipids: 2, 3
- Vitamins & Cofactor Biosynthesis: 2, 1
- Selenoamino acid metabolism: 2, 0
- Transport of unknown mechanism: 2, 0
- Tryptophan metabolism: 2, 2
- Nicotinate and nicotinamide metabolism: 2, 1
- ROS Detoxification: 2, 5
- Cell Envelope Biosynthesis, Cellulose Metabolism: 2, 4
- PEP-dependent transporter: 2, 7
- Alternate Carbon and Nitrogen source, D Amino acids Metabolism: 2, 0
- Phenylacetyl-CoA pathway: 2, 4
- Inositol Metabolism: 2, 3
- Fructose and mannose metabolism: 2, 2
- Xylan Metabolism: 2, 1
- Glyoxylate and dicarboxylate metabolism: 2, 2
- Glutathione metabolism: 2, 3
- Tyrosine metabolism: 2, 3
- Central Metabolism: 2, 4
- Valine, leucine and isoleucine degradation: 2, 1
- Biomass and maintenance functions: 2, 3
- Amino acids and related molecules: 2, 0
- Phosphonate and phosphate metabolism: 2, 0
- Phenylalanine metabolism: 2, 6
- Ubiquinone and other terpenoid-quinone biosynthesis: 1, 0
- Benzoate degradation: 1, 3
- Urea cycle and metabolism of amino groups: 1, 2
- Galactose metabolism: 1, 1
- Carbohydrate Metabolism: 1, 1
- Amino acid metabolism: Valine, Leucine and Isoleucine biosynthesis: 1, 1
- Riboflavin metabolism: 1, 4
- Vitamins and Cofactor Biosynthesis: 1, 0
- aminophosphonate metabolism: 1, 0
- Coenzymes and prosthetic groups: 1, 2
- IMP Biosynthesis: 1, 1
- Stickland Reaction: 1, 1
- Cellulose Metabolism: 1, 1
- Sulfite metabolism: 1, 4
- Alternate Carbon and Nitrogen source, Ectoine Metabolism: 1, 0
- Fatty acid biosynthesis: 1, 0
- Pyrimidine catabolism: 1, 1
- Methionine Salvage: 1, 1
- Fatty acid activation: 1, 0
- Methane metabolism: 1, 4
- Lysine degradation: 1, 0
- Vitamin B12 and protoheme metabolism: 1, 0
- Putative Transporters: 1, 1
- Alternate Carbon and Nitrogen source, Dipeptide Metabolism: 1, 1
- Terpenoid backbone biosynthesis: 1, 0
- Energy Metabolism: 1, 1
- Fatty acid elongation: 1, 2
- Cysteine and methionine metabolism: 1, 0
- Inositol phosphate metabolism: 1, 0
- Channel-type facilitator: 1, 1
- Other: 1, 0
- NO3 transport: 1, 1
- ORN transport: 1, 1
- Aromatic Compounds Degradation, Homogentisate pathway: 1, 0
- Aromatic Compounds Degradation, Phenylacetyl CoA Catabolom: 1, 1
- Translation: 1, 1
- Raffinose Metabolism: 1, 2
- Secondary transporters: 1, 1
- superoxide radicals degradation: 1, 1
- Oxidoreduction of electron transfer metabolites: 1, 1
- Aminosugar metabolism: 1, 0
- UREA CYCLE: 1, 8
- Nucleotides and nucleic acids: 1, 3

Biomass reaction Biomass reaction: 0.000223 10-Formyltetrahydrofolate [cytosol] + 0.513689 L-Alanine [cytosol] + 0.000223 S-Adenosyl-L-methionine [cytosol] + 0.295792 L-Arginine [cytosol] + 0.241055 L-Asparagine [cytosol] + 0.241055 L-Aspartate [cytosol] + 54.1248 ATP [cytosol] + 0.005205 Calcium [cytosol] + 0.005205 Chloride [cytosol] + 0.000576 Coenzyme A [cytosol] + 0.0001 Co2+ [cytosol] + 0.133508 CTP [cytosol] + 0.000709 Copper [cytosol] + 0.09158 L-Cysteine [cytosol] + 0.026166 DATP [cytosol] + 0.027017 DCTP [cytosol] + 0.027017 DGTP [cytosol] + 0.026166 DTTP [cytosol] + 0.000223 Flavin adenine dinucleotide oxidized [cytosol] + 0.006715 Fe2+ [cytosol] + 0.007808 Iron (Fe3+) [cytosol] + 0.26316 L-Glutamine [cytosol] + 0.26316 L-Glutamate [cytosol] + 0.612638 Glycine [cytosol] + 0.215096 GTP [cytosol] + 48.6015 H2O [cytosol] + 0.094738 L-Histidine [cytosol] + 0.290529 L-Isoleucine [cytosol] + 0.195193 Potassium [cytosol] + 0.019456 KDO(2)-lipid IV(A) [periplasm] + 0.450531 L-Leucine [cytosol] + 0.343161 L-Lysine [cytosol] + 0.153686 L-Methionine [cytosol] + 0.008675 Magnesium [cytosol] + 0.000223 5,10-Methylenetetrahydrofolate [cytosol] + 0.000691 Manganese [cytosol] + 0.0001 Menaquinol 8 [cytosol] + 0.013894 Two disacharide linked murein units, pentapeptide crosslinked tetrapeptide (A2pm->D-ala) (middle of chain) [periplasm] + 0.001831 Nicotinamide adenine dinucleotide [cytosol] + 0.000447 Nicotinamide adenine dinucleotide phosphate [cytosol] + 0.017868 Phosphatidylethanolamine (dihexadecanoyl, n-C16:0) [cytosol] + 0.045946 Phosphatidylethanolamine (dihexadecanoyl, n-C16:0) [periplasm] + 0.054154 Phosphatidylethanolamine (dihexadec-9enoyl, n-C16:1) [cytosol] + 0.02106 Phosphatidylethanolamine (dihexadec-9enoyl, n-C16:1) [periplasm] + 0.185265 L-Phenylalanine [cytosol] + 0.000223 Protoheme [cytosol] + 0.221055 L-Proline [cytosol] + 0.000223 Pyridoxal 5'-phosphate [cytosol] + 0.000223 Riboflavin [cytosol] + 0.215792 L-Serine [cytosol] + 0.000223 Siroheme [cytosol] + 0.004338 Sulfate [cytosol] + 0.000223 5,6,7,8-Tetrahydrofolate [cytosol] + 0.000223 Thiamine diphosphate [cytosol] + 0.253687 L-Threonine [cytosol] + 0.056843 L-Tryptophan [cytosol] + 0.137896 L-Tyrosine [cytosol] + 0.144104 UTP [cytosol] + 0.423162 L-Valine [cytosol] + 0.000341 Zinc [cytosol] => 53.95 ADP [cytosol] + 53.95 H+ [cytosol] + 53.9457 Phosphate [cytosol] + 0.773903 Diphosphate [cytosol]